GCA_900475675.1 (dienerlab/2026_strain_course): L-glutamate degradation II
Organism: an organism or community that the file does not name
8 reactions and 3 genes.

1. L-Aspartate:2-oxoglutarate aminotransferase (rxn00260_c0), EC 2.6.1.1, 2.6.1.57, 2.6.1.27
   2-Oxoglutarate + L-Aspartate <-> L-Glutamate + Oxaloacetate  (cytosol)
   Genes: LS483403_1_1180 or LS483403_1_21

2. L-Phenylalanine:2-oxoglutarate aminotransferase (rxn00493_c0), EC 2.6.1.1, 2.6.1.57, 2.6.1.27
   2-Oxoglutarate + L-Phenylalanine <-> L-Glutamate + Phenylpyruvate  (cytosol)
   Genes: LS483403_1_1180 or LS483403_1_21

3. L-Tyrosine:2-oxoglutarate aminotransferase (rxn00527_c0), EC 2.6.1.1, 2.6.1.57, 2.6.1.27
   2-Oxoglutarate + L-Tyrosine <-> L-Glutamate + p-hydroxyphenylpyruvate  (cytosol)
   Genes: LS483403_1_1180 or LS483403_1_21

4. L-Cysteine:2-oxoglutarate aminotransferase (rxn00647_c0), EC 2.6.1.1, 2.6.1.57, 2.6.1.27
   2-Oxoglutarate + L-Cysteine <-> L-Glutamate + Mercaptopyruvate  (cytosol)
   Genes: LS483403_1_1180 or LS483403_1_21

5. L-Cysteate:2-oxoglutarate aminotransferase (rxn01757_c0), EC 2.6.1.1, 2.6.1.57, 2.6.1.27
   2-Oxoglutarate + L-Cysteate <-> L-Glutamate + 3-Sulfopyruvate  (cytosol)
   Genes: LS483403_1_1180 or LS483403_1_21

6. 3-Sulfino-L-alanine:2-oxoglutarate aminotransferase (rxn01906_c0), EC 2.6.1.1, 2.6.1.57, 2.6.1.27
   2-Oxoglutarate + 3-Sulfinoalanine <-> L-Glutamate + 3-Sulfinopyruvate  (cytosol)
   Genes: LS483403_1_1180 or LS483403_1_21

7. L-erythro-4-Hydroxyglutamate:2-oxoglutarate aminotransferase (rxn15507_c0), EC 2.6.1.1, 2.6.1.57, 2.6.1.27
   2-Oxoglutarate + (2S,4R)-2-amino-4-hydroxypentanedioate <-> L-Glutamate + (2R)-2-hydroxy-4-oxopentanedioate  (cytosol)
   Genes: LS483403_1_1180 or LS483403_1_21

8. L-Aspartate ammonia-lyase (rxn00347_c0), EC 3.5.1.38, 3.5.1.2
   L-Aspartate -> NH3 + Fumarate  (cytosol)
   Genes: LS483403_1_1143